1,5-anhydrofructose degradation in [Clostridium] innocuum
Subsystem of I46 (AGStecher/OMM12-Resource), a genome-scale metabolic model of [Clostridium] innocuum. It holds 6 reactions and 1 gene.

reaction | equation | compartment | EC | gene rule | PMID
rxn00558_c0: D-glucose-6-phosphate aldose-ketose-isomerase | D-glucose-6-phosphate <=> D-fructose-6-phosphate | cytosol | 5.3.1.9 | - | -
rxn00559_c0: D-mannose-6-phosphate aldose-ketose-isomerase | D-mannose-6-phosphate <=> D-fructose-6-phosphate | cytosol | 5.3.1.8 | QQR25220_1 | -
rxn02380_c0: beta-D-Glucose 6-phosphate ketol-isomerase | beta-D-Glucose 6-phosphate <=> D-fructose-6-phosphate | cytosol | 5.3.1.9 | - | -
rxn01977_c0: alpha-D-Glucose 6-phosphate ketol-isomerase | D-glucose-6-phosphate <=> beta-D-Glucose 6-phosphate | cytosol | 5.3.1.9 | - | -
rxn15270_c0: D-mannose-6-phosphate aldose-ketose-isomerase | D-mannose-6-phosphate <=> 6-O-phosphonato-beta-D-fructofuranose | cytosol | 5.3.1.8 | QQR25220_1 | -
rxn15364_c0: alpha-D-Glucose 6-phosphate ketol-isomerase | 6-O-phosphonato-alpha-D-glucopyranose <=> 6-O-phosphonato-beta-D-fructofuranose | cytosol | 5.3.1.9 | - | -